One subsystem of KBase model GCF_000478885.1, a genome-scale metabolic model of Adlercreutzia equolifaciens DSM 19450: 3 reactions and 3 genes.
The model file names no subsystems; reactions are grouped by the subsystem or pathway that their identifiers have in BiGG, VMH, KEGG or MetaCyc, so a group may be only a fragment of its pathway.

reaction | equation | compartment | EC | gene rule | PMID
L-cysteinylglycine dipeptidase | H2O + Cys-Gly <=> Glycine + L-Cysteine | cytosol | 3.4.11.1, 3.4.11.2, 3.4.11.23 | (map and map) or AEQU_RS03025 | -
L-Glutamate:L-cysteine gamma-ligase (ADP-forming) | ATP + L-Glutamate + L-Cysteine => ADP + Phosphate + H+ + gamma-Glutamylcysteine | cytosol | 6.3.2.2 | AEQU_RS07990 | -
glutathione gamma-glutamylaminopeptidase | L-Glutamate + Cys-Gly => H2O + GSH | cytosol | 2.3.2.2, 3.4.19.13 | - | -

Genes: AEQU_RS07990, map, AEQU_RS03025

Subsystem: Glutathione metabolism